One subsystem of Path2Models BMID000000141443, a genome-scale metabolic model of Neisseria meningitidis serogroup C / serotype 2a (strain ATCC 700532 / FAM18): 18 reactions and 28 genes.
The model assigns no subsystems; reactions are grouped by the KEGG pathway of their KEGG reaction, so a group may be only a fragment of its pathway. Arrows are two-way because the pipeline did not curate directions.

reaction | equation | compartment | EC | gene rule | PMID
D-glycero-beta-D-manno-heptose-7-phosphate aldose-ketose-isomerase | sedoheptulose 7-phosphate(2-) ⇌ D-glycero-beta-D-manno-heptose 7-phosphate | intracellular | 5.3.1.28 | NMC2070 | -
D-glycero-beta-D-manno-heptose 1,7-bisphosphate 7-phosphohydrolase | D-glycero-beta-D-manno-heptose 1,7-bisphosphate + H2O ⇌ D-glycero-beta-D-manno-heptose 1-phosphate + phosphate | intracellular | 3.1.3.82 | NMC2014 or MetaCyc_GJDX_1911_MONOMER | -
ATP:D-glycero-beta-D-manno-heptose 1-phosphate adenylyltransferase | H(+) + D-glycero-beta-D-manno-heptose 1-phosphate + ATP ⇌ diphosphate(3-) + ADP-D-glycero-D-manno-heptose(2-) | intracellular | 2.7.7.70 | MetaCyc_GJDX_753_MONOMER | -
ADP-D-glycero-D-manno-heptose 6-epimerase | ADP-D-glycero-D-manno-heptose(2-) ⇌ ADP-L-glycero-beta-D-manno-heptose | intracellular | 5.1.3.20 | NMC0773 or MetaCyc_GJDX_756_MONOMER | -
CTP:3-deoxy-D-manno-octulosonate cytidylyltransferase | H(+) + diphosphate(3-) + CMP-3-deoxy-D-manno-octulosonate ⇌ CTP(3-) + 3-deoxy-D-manno-octulosonate | intracellular | 2.7.7.38 | NMC0624 or MetaCyc_GJDX_609_MONOMER | -
3-Deoxy-D-manno-octulosonate-8-phosphate 8-phosphohydrolase | phosphate + 3-deoxy-D-manno-octulosonate ⇌ 8-phosphonato-3-deoxy-D-manno-oct-2-ulosonate(3-) + H2O | intracellular | 3.1.3.45 | NMC1815 or MetaCyc_GJDX_1715_MONOMER | -
phosphoenolpyruvate:D-arabinose-5-phosphate C-(1-carboxyvinyl)transferase (phosphate-hydrolysing, 2-carboxy-2-oxoethyl-forming) | D-arabinose 5-phosphate + H2O + phosphoenolpyruvate ⇌ 8-phosphonato-3-deoxy-D-manno-oct-2-ulosonate(3-) + phosphate | intracellular | 2.5.1.55, 4.1.2.16 | NMC1218 or MetaCyc_GJDX_1163_MONOMER | -
R05146 | (KDO)2-(lauroyl)-lipid IVA + holo-[acyl-carrier protein] ⇌ a dodecanoyl-[acp] + (KDO)2-lipid IVA | intracellular | 2.3.1.- | NMC0421 or NMC1351 or MetaCyc_GJDX_417_MONOMER or MetaCyc_GJDX_1279_MONOMER | -
CMP-3-deoxy-D-manno-oct-2-ulosonate:(KDO)-lipid IVA 3-deoxy-D-manno-oct-2-ulosonate transferase | H(+) + CMP + (KDO)2-lipid IVA ⇌ (KDO)-lipid IVA + CMP-3-deoxy-D-manno-octulosonate | intracellular | 2.4.99.13 | NMC2152 or MetaCyc_GJDX_2046_MONOMER | -
CMP-3-deoxy-D-manno-oct-2-ulosonate:lipid IVA 3-deoxy-D-manno-oct-2-ulosonate transferase | H(+) + (KDO)-lipid IVA + CMP ⇌ lipid IVA(4-) + CMP-3-deoxy-D-manno-octulosonate | intracellular | 2.4.99.12 | NMC2152 or MetaCyc_GJDX_2046_MONOMER | -
ATP:2,3,2',3'-tetrakis(3-hydroxytetradecanoyl)-D-glucosaminyl-beta-D-1,6-glucosaminyl-alpha-phosphate 4-O'-phosphotransferase | H(+) + lipid IVA(4-) + ADP ⇌ lipid A disaccharide + ATP | intracellular | 2.7.1.130 | NMC0621 or MetaCyc_GJDX_606_MONOMER | -
UDP-2,3-bis(3-hydroxytetradecanoyl)glucosamine:2,3-bis-(3-hydroxytetradecanoyl)-alpha-D-glucosaminyl-1-phosphate 2,3-bis(3-hydroxytetradecanoyl)-glucosaminyltransferase | H(+) + lipid A disaccharide + UDP ⇌ UDP-2,3-bis(3-hydroxytetradecanoyl)-D-glucosamine(2-) + lipid X(2-) | intracellular | 2.4.1.182 | NMC0191 or MetaCyc_GJDX_192_MONOMER | -
UDP-2,3-bis[(3R)-3-hydroxymyristoyl]-alpha-D-glucosamine 2,3-bis[(3R)-3-hydroxymyristoyl]-beta-D-glucosaminyl 1-phosphate phosphohydrolase | 2 H(+) + lipid X(2-) + UMP(2-) ⇌ UDP-2,3-bis(3-hydroxytetradecanoyl)-D-glucosamine(2-) + H2O | intracellular | 3.6.1.54 | NMC0483 or MetaCyc_GJDX_474_MONOMER | -
(3R)-3-hydroxymyristoyl-[acyl-carrier protein]:UDP-3-O-[(3R)-3-hydroxymyristoyl]-alpha-D-glucosamine N-acetyltransferase | UDP-2,3-bis(3-hydroxytetradecanoyl)-D-glucosamine(2-) + holo-[acyl-carrier protein] ⇌ (3R)-3-Hydroxytetradecanoyl-[acyl-carrier protein] + UDP-3-O-[(3R)-3-hydroxytetradecanoyl]-D-glucosamine(1-) | intracellular | 2.3.1.191 | NMC0171 | -
(R)-3-Hydroxytetradecanoly-[acyl-carrier-protein]:UDP-N-acetyl-glucosamine 3-O-(3-hydroxytetradecanoyl)transferase | UDP-3-O-[(3R)-3-hydroxytetradecanoyl]-N-acetyl-alpha-D-glucosamine + holo-[acyl-carrier protein] ⇌ (3R)-3-Hydroxytetradecanoyl-[acyl-carrier protein] + UDP-N-acetyl-alpha-D-glucosamine(2-) | intracellular | 2.3.1.129 | NMC0168 | -
UDP-3-O-[(3R)-3-hydroxymyristoyl]-N-acetylglucosamine amidohydrolase | H2O + UDP-3-O-[(3R)-3-hydroxytetradecanoyl]-N-acetyl-alpha-D-glucosamine ⇌ UDP-3-O-[(3R)-3-hydroxytetradecanoyl]-D-glucosamine(1-) + acetate | intracellular | 3.5.1.108 | NMC0001 or MetaCyc_GJDX_1_MONOMER | -
D-glycero-alpha-D-manno-heptose 1,7-bisphosphate 7-phosphohydrolase | H2O + D-glycero-alpha-D-manno-heptose 1,7-bisphosphate ⇌ D-glycero-alpha-D-manno-heptose 1-phosphate + phosphate | intracellular | 3.1.3.83 | NMC2014 | -
D-glycero-alpha-D-manno-heptose 7-phosphate aldose-ketose-isomerase | sedoheptulose 7-phosphate(2-) ⇌ D-glycero-alpha-D-manno-heptose 7-phosphate | intracellular | 5.3.1.28 | NMC2070 | -

Subsystem: Lipopolysaccharide biosynthesis